518636.100 (emmamglass/ProbioticsAndWomensHealth): Ascorbate and aldarate metabolism
Organism: [Clostridium] asparagiforme DSM 15981
6 reactions and 19 genes.
The model file names no subsystems; reactions are grouped by the subsystem or pathway that their identifiers have in BiGG, VMH, KEGG or MetaCyc, so a group may be only a fragment of its pathway.
The model names genes by KEGG entries, such as psez:HME7025_00786. These are probably homologs, not this organism's own genes.

- L-Galactose + NAD <-> L-Galactono-1,4-lactone + NADH + H+ in the cytosol. L-Galactose:Nad+ 1-Oxidoreductase (EC 1.1.1.122, 1.1.1.316), encoded by psez:HME7025_00786 or pbk:Back11_08380.
- L-Ascorbate + Protein N-pros-phosphohistidine <-> L-Ascorbate 6-phosphate + Protein histidine in the cytosol. rxn07486 (EC 2.7.1.69), encoded by rgn:RGna_07635 or str:Sterm_1466 or dpm:FNV33_02195 or lacy:A4V08_29810 or bcir:C2I06_15950 or bpj:B2904_orf1022 or spsy:AZE41_09665 or bcl:ABC0946 or ocn:CUC15_17000.
- H2O + L-Ascorbate 6-phosphate <-> 3-keto-L-gulonate-6-phosphate in the cytosol. L-ascorbate 6-phosphate lactonase (EC 3.1.1.-), encoded by hhb:Hhub_2065 or erb:A4V01_04435 or obj:EIO64_08655.
- L-Gulonolactone + H2O <-> Gulonate + H+ in the cytosol. L-Gulono-1,4-lactone lactonohydrolase (EC 3.1.1.17, 3.1.1.25), encoded by mbat:BN1208_0411 or gmr:GmarT_39380 or gim:F1728_26430.
- D-Glucarate <-> 5-Dehydro-4-deoxy-D-glucarate + H2O in the cytosol. D-Glucarate hydro-lyase (EC 4.2.1.40), encoded by rto:RTO_06330 or lacy:A4V08_00915.
- D-Glucarate <-> 2-Dehydro-3-deoxy-D-glucarate + H2O in the cytosol. D-glucarate hydro-lyase (EC 4.2.1.40), encoded by rto:RTO_06330 or lacy:A4V08_00915.